Pathway: Pyrimidine metabolism - Brachyspira pilosicoli P43/6/78
KEGG pathway bpip00240
Organism: Brachyspira pilosicoli P43/6/78 (Prokaryotes > Bacteria > Spirochaetota > Brachyspira)
Genes are placed on KEGG's reference pathway by orthology. The organism may not use every step.
Only part of this genome's gene assignments is listed here.
Class: Metabolism > Nucleotide metabolism

[Pyrimidine deoxyribonucleotide biosynthesis, UDP => dTTP (module M00938, partly present)]
Step 1: UDP => dUDP. dUDP + Thioredoxin disulfide + H2O <=> Thioredoxin + UDP (R02018, EC 1.17.4.1). Catalysed by ribonucleoside-diphosphate reductase alpha chain: BPP43_00470; ribonucleoside-diphosphate reductase beta chain: BPP43_00475.
Step 2: dUDP <=> dUTP. Reaction R02331.
Step 3: dUTP => dUMP. dUTP + H2O <=> dUMP + Diphosphate (R02100, EC 3.6.1.23). Catalysed by dUTP diphosphatase: BPP43_02710.
Step 4: dUMP => dTMP. dUMP + 5,10-Methylenetetrahydrofolate <=> Dihydrofolate + dTMP (R02101, EC 2.1.1.45). Catalysed by thymidylate synthase: BPP43_04075.
Step 5: dTMP => dTDP. ATP + dTMP <=> ADP + dTDP (R02094, EC 2.7.4.9). Catalysed by dTMP kinase: BPP43_05390.
Step 6: dTDP <=> dTTP. Reaction R02093.

[Pyrimidine ribonucleotide biosynthesis, UMP => UDP/UTP,CDP/CTP (module M00052, partly present)]
Step 1: UMP <=> UDP. ATP + UMP <=> ADP + UDP (R00158, EC 2.7.4.22). Catalysed by uridylate kinase: BPP43_00105.
Step 2: UDP <=> UTP. Reaction R00156.
Step 3: UTP => CTP. ATP + UTP + Ammonia <=> ADP + Orthophosphate + CTP (R00571, EC 6.3.4.2). Catalysed by CTP synthase: pyrG (BPP43_05240). Alternatively: ATP + UTP + L-Glutamine + H2O <=> ADP + Orthophosphate + CTP + L-Glutamate (R00573, EC 6.3.4.2). Catalysed by CTP synthase: pyrG.
Step 4: CTP <=> CDP. Reaction R00570.

[Further reactions]
- 5,6-Dihydrouracil <=> 3-Ureidopropionate. 5,6-Dihydrouracil + H2O <=> 3-Ureidopropionate (R02269, EC 3.5.2.2). Catalysed by dihydropyrimidinase: BPP43_11495.
- (R)-5,6-Dihydrothymine <=> (R)-3-Ureidoisobutyrate. (R)-5,6-Dihydrothymine + H2O <=> (R)-3-Ureidoisobutyrate (R03055, EC 3.5.2.2). Catalysed by dihydropyrimidinase: BPP43_11495.
- L-Glutamine => Carbamoyl phosphate. 2 ATP + L-Glutamine + HCO3- + H2O <=> 2 ADP + Orthophosphate + L-Glutamate + Carbamoyl phosphate (R00575, EC 6.3.5.5). Catalysed by carbamoyl-phosphate synthase small subunit: BPP43_01765.
- Carbamoyl phosphate => N-Carbamoyl-L-aspartate. Carbamoyl phosphate + L-Aspartate <=> Orthophosphate + N-Carbamoyl-L-aspartate (R01397, EC 2.1.3.2). Catalysed by aspartate carbamoyltransferase catalytic subunit: BPP43_02550.
- N-Carbamoyl-L-aspartate <=> (S)-Dihydroorotate. (S)-Dihydroorotate + H2O <=> N-Carbamoyl-L-aspartate (R01993, EC 3.5.2.3). Catalysed by dihydroorotase: BPP43_02545.
- (S)-Dihydroorotate <=> Orotate. (S)-Dihydroorotate + NAD+ <=> Orotate + H+ + NADH (R01869, EC 1.3.1.14). Catalysed by dihydroorotate dehydrogenase (NAD+) catalytic subunit: BPP43_09710.
- Orotidine 5'-phosphate => UMP. Orotidine 5'-phosphate <=> UMP + CO2 (R00965, EC 4.1.1.23). Catalysed by orotidine-5'-phosphate decarboxylase: BPP43_09705.
- Uracil => UMP. UMP + Diphosphate <=> Uracil + 5-Phospho-alpha-D-ribose 1-diphosphate (R00966, EC 2.4.2.9). Catalysed by pyrimidine operon attenuation protein / uracil phosphoribosyltransferase: BPP43_07000.
- UMP => Uridine. UMP + H2O <=> Uridine + Orthophosphate (R00963, EC 3.1.3.5). Catalysed by 5'-nucleotidase: BPP43_04060; 5'-nucleotidase / UDP-sugar diphosphatase: BPP43_00175.
- Uracil <=> Pseudouridine 5'-phosphate. Uracil + D-Ribose 5-phosphate <=> Pseudouridine 5'-phosphate + H2O (R01055, EC 4.2.1.70). Catalysed by pseudouridylate synthase: BPP43_04555.
- Uridine <=> Uracil. Uridine + Orthophosphate <=> Uracil + alpha-D-Ribose 1-phosphate (R01876, EC 2.4.2.3). Catalysed by uridine phosphorylase: BPP43_06150, BPP43_06155.
- dUMP => dUDP. ATP + dUMP <=> ADP + dUDP (R02098, EC 2.7.4.9). Catalysed by dTMP kinase: BPP43_05390.
- dUMP => Deoxyuridine. dUMP + H2O <=> Deoxyuridine + Orthophosphate (R02102, EC 3.1.3.5). Catalysed by 5'-nucleotidase: BPP43_04060; 5'-nucleotidase / UDP-sugar diphosphatase: BPP43_00175.
- Deoxyuridine => dUMP. ATP + Deoxyuridine <=> ADP + dUMP (R02099, EC 2.7.1.21). Catalysed by thymidine kinase: BPP43_07285.
- Deoxyuridine <=> Uracil. Deoxyuridine + Orthophosphate <=> Uracil + 2-Deoxy-D-ribose 1-phosphate (R02484, EC 2.4.2.3). Catalysed by uridine phosphorylase: BPP43_06150, BPP43_06155.
- dTMP => Thymidine. dTMP + H2O <=> Thymidine + Orthophosphate (R01569, EC 3.1.3.5). Catalysed by 5'-nucleotidase: BPP43_04060; 5'-nucleotidase / UDP-sugar diphosphatase: BPP43_00175.
- Thymidine => dTMP. ATP + Thymidine <=> ADP + dTMP (R01567, EC 2.7.1.21). Catalysed by thymidine kinase: BPP43_07285.
- dTTP => dTMP. dTTP + H2O <=> dTMP + Diphosphate (R11323, EC 3.6.1.9). Catalysed by nucleoside triphosphate diphosphatase: BPP43_00630.
- UTP => UMP. UTP + H2O <=> UMP + Diphosphate (R00662, EC 3.6.1.9). Catalysed by nucleoside triphosphate diphosphatase: BPP43_00630.
- CTP => CMP. CTP + H2O <=> CMP + Diphosphate (R00515, EC 3.6.1.9). Catalysed by nucleoside triphosphate diphosphatase: BPP43_00630.
- CMP => Cytidine. CMP + H2O <=> Cytidine + Orthophosphate (R00511, EC 3.1.3.5). Catalysed by 5'-nucleotidase: BPP43_04060; 5'-nucleotidase / UDP-sugar diphosphatase: BPP43_00175.
- CMP <=> CDP. ATP + CMP <=> ADP + CDP (R00512, EC 2.7.4.25). Catalysed by CMP/dCMP kinase: BPP43_03655.
- CDP => dCDP. dCDP + Thioredoxin disulfide + H2O <=> Thioredoxin + CDP (R02024, EC 1.17.4.1). Catalysed by ribonucleoside-diphosphate reductase alpha chain: BPP43_00470; ribonucleoside-diphosphate reductase beta chain: BPP43_00475.
- dCMP => Deoxycytidine. dCMP + H2O <=> Deoxycytidine + Orthophosphate (R01664, EC 3.1.3.5). Catalysed by 5'-nucleotidase: BPP43_04060; 5'-nucleotidase / UDP-sugar diphosphatase: BPP43_00175.
- dCMP <=> dCDP. ATP + dCMP <=> ADP + dCDP (R01665, EC 2.7.4.25). Catalysed by CMP/dCMP kinase: BPP43_03655.
- dCTP => dUTP. dCTP + H2O <=> dUTP + Ammonia (R02325, EC 3.5.4.13). Catalysed by dCTP deaminase: dcd (BPP43_05200).
